One subsystem of reducedModel-iJO-EX_glc(e)-anaerobic (zakandrewking/optSwap), a genome-scale metabolic model of Escherichia coli str. K-12 substr. MG1655: 108 reactions and 65 genes.

1. adenylate kinase, EC 2.7.4.3
   AMP + ATP <-> 2 ADP  (cytosol)
   Genes: adk [b0474]

2. adentylate kinase (GTP), EC 2.7.4.10, 2.7.4.4
   AMP + GTP <-> ADP + GDP  (cytosol)
   Genes: adk [b0474]

3. adenylate cyclase, EC 4.6.1.1
   ATP -> cAMP + Diphosphate  (cytosol)
   Genes: cyaA [b3806]

4. 3',5'-cyclic-nucleotide phosphodiesterase, EC 3.1.4.17, 3.1.4.53
   cAMP + H2O -> AMP + H+  (cytosol)
   Genes: dosP [b1489]

5. ADPribose diphosphatase, EC 3.6.1.13
   ADPribose + H2O -> AMP + 2 H+ + alpha-D-Ribose 5-phosphate  (cytosol)
   Genes: nudE [b3397] or nudF [b3034]

6. AMP nucleosidase, EC 3.2.2.4
   AMP + H2O -> Adenine + alpha-D-Ribose 5-phosphate  (cytosol)
   Genes: amn [b1982]

7. adenine deaminase, EC 3.5.4.2
   Adenine + H+ + H2O -> Hypoxanthine + Ammonium  (cytosol)
   Genes: adeD [b3665]

8. hypoxanthine dehydrogenase, EC 1.17.1.4
   H2O + Hypoxanthine + NAD+ -> H+ + NADH + Xanthine  (cytosol)
   Genes: xdhA [b2866] and xdhB [b2867] and xdhC [b2868]

9. purine-nucleoside phosphorylase (Xanthosine), EC 2.4.2.-, 2.4.2.1
   Phosphate + Xanthosine <-> alpha-D-Ribose 1-phosphate + Xanthine  (cytosol)
   Genes: xapA [b2407]

10. purine-nucleoside phosphorylase (Adenosine), EC 2.4.2.1
   Adenosine + Phosphate <-> Adenine + alpha-D-Ribose 1-phosphate  (cytosol)
   Genes: deoD [b4384]

11. adenine phosphoribosyltransferase, EC 2.4.2.7, 2.4.2.8
   Adenine + 5-Phospho-alpha-D-ribose 1-diphosphate -> AMP + Diphosphate  (cytosol)
   Genes: apt [b0469]

12. purine-nucleoside phosphorylase (Deoxyadenosine), EC 2.4.2.1
   Deoxyadenosine + Phosphate <-> 2-Deoxy-D-ribose 1-phosphate + Adenine  (cytosol)
   Genes: deoD [b4384]

13. deoxyuridine phosphorylase, EC 2.4.2.1, 2.4.2.2, 2.4.2.3
   Deoxyuridine + Phosphate <-> 2-Deoxy-D-ribose 1-phosphate + Uracil  (cytosol)
   Genes: deoA [b4382] or deoD [b4384]

14. pyrimidine-nucleoside phosphorylase (uracil), EC 2.4.2.2, 2.4.2.3
   Phosphate + Uridine <-> alpha-D-Ribose 1-phosphate + Uracil  (cytosol)
   Genes: udp [b3831]

15. purine-nucleoside phosphorylase (Guanosine), EC 2.4.2.1, 2.4.2.15
   Guanosine + Phosphate <-> Guanine + alpha-D-Ribose 1-phosphate  (cytosol)
   Genes: xapA [b2407] or deoD [b4384]

16. guanine deaminase, EC 3.5.4.3
   Guanine + H+ + H2O -> Ammonium + Xanthine  (cytosol)
   Genes: guaD [b2883]

17. xanthine dehydrogenase, EC 1.17.1.4
   H2O + NAD+ + Xanthine -> H+ + NADH + Urate  (cytosol)
   Genes: xdhA [b2866] and xdhB [b2867] and xdhC [b2868]

18. xanthine phosphoribosyltransferase, EC 2.4.2.22, 2.4.2.8
   5-Phospho-alpha-D-ribose 1-diphosphate + Xanthine -> Diphosphate + Xanthosine 5'-phosphate  (cytosol)
   Genes: gpt [b0238]

19. 5'-nucleotidase (XMP), EC 3.1.3.5
   H2O + Xanthosine 5'-phosphate -> Phosphate + Xanthosine  (cytosol)
   Genes: umpG [b2744]

20. Xanthosine hydrolase, EC 3.2.2.1
   H2O + Xanthosine -> D-Ribose + Xanthine  (cytosol)
   Genes: rihC [b0030]

21. guanine phosphoribosyltransferase, EC 2.4.2.22, 2.4.2.7, 2.4.2.8
   Guanine + 5-Phospho-alpha-D-ribose 1-diphosphate -> GMP + Diphosphate  (cytosol)
   Genes: gpt [b0238] or hpt [b0125]

22. guanylate kinase (GMP:ATP), EC 2.7.4.8
   ATP + GMP -> ADP + GDP  (cytosol)
   Genes: gmk [b3648]

23. 5'-nucleotidase (GMP), EC 3.1.3.5
   GMP + H2O -> Guanosine + Phosphate  (cytosol)
   Genes: umpG [b2744]

24. guanosine kinase, EC 2.7.1.73
   ATP + Guanosine -> ADP + GMP + H+  (cytosol)
   Genes: gsk [b0477]

25. purine-nucleoside phosphorylase (Inosine), EC 2.4.2.1, 2.4.2.15
   Inosine + Phosphate <-> Hypoxanthine + alpha-D-Ribose 1-phosphate  (cytosol)
   Genes: xapA [b2407] or deoD [b4384]

26. hypoxanthine phosphoribosyltransferase (Hypoxanthine), EC 2.4.2.8
   Hypoxanthine + 5-Phospho-alpha-D-ribose 1-diphosphate -> IMP + Diphosphate  (cytosol)
   Genes: gpt [b0238] or hpt [b0125]

27. 5'-nucleotidase (IMP), EC 3.1.3.5, 3.1.3.99
   H2O + IMP -> Inosine + Phosphate  (cytosol)
   Genes: umpG [b2744]

28. Inosine hydrolase, EC 3.2.2.1, 3.2.2.2, 3.2.2.8
   H2O + Inosine -> Hypoxanthine + D-Ribose  (cytosol)
   Genes: rihC [b0030]

29. insosine kinase, EC 2.7.1.73
   ATP + Inosine -> ADP + H+ + IMP  (cytosol)
   Genes: gsk [b0477]

30. uracil phosphoribosyltransferase, EC 2.4.2.9
   5-Phospho-alpha-D-ribose 1-diphosphate + Uracil -> Diphosphate + UMP  (cytosol)
   Genes: upp [b2498]

31. 5'-nucleotidase (UMP), EC 3.1.3.5
   H2O + UMP -> Phosphate + Uridine  (cytosol)
   Genes: umpG [b2744] or yjjG [b4374]

32. uridine kinase (GTP:Uridine), EC 2.7.1.48
   GTP + Uridine -> GDP + H+ + UMP  (cytosol)
   Genes: udk [b2066]

33. UMP kinase, EC 2.7.4.14, 2.7.4.22, 2.7.4.4
   ATP + UMP -> ADP + UDP  (cytosol)
   Genes: cmk [b0910] or pyrH [b0171]

34. Ap4A synthetase, EC 2.7.7
   2 ATP + H+ -> P1,P4-Bis(5'-adenosyl) tetraphosphate + Diphosphate  (cytosol)
   Genes: lysU [b4129]

35. Ap4A hydrolase, EC 3.6.1.41
   P1,P4-Bis(5'-adenosyl) tetraphosphate + H2O -> 2 ADP + 2 H+  (cytosol)
   Genes: apaH [b0049]

36. ATP amine hydrolysis (spontaneous), EC 3.5.4.17, 3.5.4.18
   ATP + H+ + H2O -> ITP + Ammonium  (cytosol)
   Genes: none (spontaneous)

37. nucleoside-triphosphatase (ITP), EC 3.6.1, 3.6.1.5
   H2O + ITP -> H+ + IDP + Phosphate  (cytosol)
   Genes: rsgA [b4161] or yjjX [b4394]

38. adentylate kinase (ITP)
   ADP + IDP -> AMP + ITP  (cytosol)
   Genes: adk [b0474]

39. Nucleoside triphosphate pyrophosphorylase (itp), EC 3.6.1.-, 3.6.1.8, 3.6.1.9
   H2O + ITP -> H+ + IMP + Diphosphate  (cytosol)
   Genes: rdgB [b2954]

40. CMP nucleosidase, EC 3.2.2.10
   CMP + H2O -> Cytosine + alpha-D-Ribose 5-phosphate  (cytosol)

41. Cytosine deaminase, EC 3.5.4.1
   Cytosine + H+ + H2O -> Ammonium + Uracil  (cytosol)
   Genes: codA [b0337]

42. cytidylate kinase (CMP), EC 2.7.4.14, 2.7.4.25
   ATP + CMP <-> ADP + CDP  (cytosol)
   Genes: cmk [b0910]

43. nucleoside-diphosphate kinase (ATP:CDP), EC 2.7.4.6
   ATP + CDP <-> ADP + CTP  (cytosol)
   Genes: ndk [b2518] or adk [b0474]

44. nucleoside-triphosphatase (CTP), EC 3.6.1.15, 3.6.1.5
   CTP + H2O -> CDP + H+ + Phosphate  (cytosol)
   Genes: rsgA [b4161]

45. ribonucleoside-diphosphate reductase (CDP), EC 1.17.4.1
   CDP + Reduced thioredoxin -> dCDP + H2O + Oxidized thioredoxin  (cytosol)
   Genes: ((nrdA [b2234] and nrdB [b2235]) and trxA [b3781]) or ((nrdA [b2234] and nrdB [b2235]) and trxC [b2582])

46. cytidylate kinase (dCMP), EC 2.7.4.13, 2.7.4.14, 2.7.4.25
   ATP + dCMP <-> ADP + dCDP  (cytosol)
   Genes: cmk [b0910]

47. nucleoside-diphosphate kinase (ATP:dCDP), EC 2.7.4.6
   ATP + dCDP <-> ADP + dCTP  (cytosol)
   Genes: adk [b0474] or ndk [b2518]

48. dCTP deaminase, EC 3.5.4.13
   dCTP + H+ + H2O -> dUTP + Ammonium  (cytosol)
   Genes: dcd [b2065]

49. dUTP diphosphatase, EC 3.6.1.-, 3.6.1.23, 3.6.1.9
   dUTP + H2O -> dUMP + H+ + Diphosphate  (cytosol)
   Genes: dut [b3640] or nudI [b2251]

50. 5'-nucleotidase (dUMP), EC 3.1.3.5, 3.1.3.89
   dUMP + H2O -> Deoxyuridine + Phosphate  (cytosol)
   Genes: yfbR [b2291] or umpG [b2744] or yjjG [b4374]

51. deoxyuridine kinase (ATP:Deoxyuridine), EC 2.7.1.145, 2.7.1.21
   ATP + Deoxyuridine -> ADP + dUMP + H+  (cytosol)
   Genes: tdk [b1238]

52. thymidylate synthase, EC 2.1.1.45
   dUMP + 5,10-Methylenetetrahydrofolate -> 7,8-Dihydrofolate + dTMP  (cytosol)
   Genes: thyA [b2827]

53. dTMP kinase, EC 2.7.4.12, 2.7.4.13, 2.7.4.9
   ATP + dTMP -> ADP + dTDP  (cytosol)
   Genes: tmk [b1098]

54. nucleoside-diphosphate kinase (ATP:dTDP), EC 2.7.4.6
   ATP + dTDP -> ADP + dTTP  (cytosol)
   Genes: adk [b0474] or ndk [b2518]

55. Nucleoside triphosphate pyrophosphorylase (dttp), EC 3.6.1.19, 3.6.1.9
   dTTP + H2O -> dTMP + H+ + Diphosphate  (cytosol)
   Genes: mazG [b2781] or nudI [b2251]

56. 5'-nucleotidase (dTMP), EC 3.1.3.35, 3.1.3.5, 3.1.3.89
   dTMP + H2O -> Phosphate + Thymidine  (cytosol)
   Genes: yfbR [b2291] or umpG [b2744] or yjjG [b4374]

57. thymidine kinase (ATP:thymidine), EC 2.7.1.145, 2.7.1.21
   ATP + Thymidine -> ADP + dTMP + H+  (cytosol)
   Genes: tdk [b1238]

58. thymidine phosphorylase, EC 2.4.2.2, 2.4.2.4
   Phosphate + Thymidine -> 2-Deoxy-D-ribose 1-phosphate + Thymine  (cytosol)
   Genes: deoA [b4382]

59. Nucleoside triphosphate pyrophosphorylase (dctp), EC 3.6.1.12, 3.6.1.65, 3.6.1.9
   dCTP + H2O -> dCMP + H+ + Diphosphate  (cytosol)
   Genes: mazG [b2781] or nudI [b2251] or nudG [b1759]

60. 5'-nucleotidase (dCMP), EC 3.1.3.5, 3.1.3.89
   dCMP + H2O -> Deoxycytidine + Phosphate  (cytosol)
   Genes: umpG [b2744] or yfbR [b2291]

61. deoxycytidine deaminase, EC 3.5.4.5
   Deoxycytidine + H+ + H2O -> Deoxyuridine + Ammonium  (cytosol)
   Genes: cdd [b2143]

62. ribonucleoside-diphosphate reductase (CDP) (glutaredoxin)
   CDP + glutaredoxin (reduced) -> dCDP + glutaredoxin (oxidized) + H2O  (cytosol)
   Genes: (grxA [b0849] and (nrdE [b2675] and nrdF [b2676])) or (grxC [b3610] and (nrdE [b2675] and nrdF [b2676])) or (grxD [b1654] and (nrdE [b2675] and nrdF [b2676])) or (grxB [b1064] and (nrdE [b2675] and nrdF [b2676]))

63. Nucleoside triphosphate pyrophosphorylase (ctp), EC 3.6.1.65, 3.6.1.8, 3.6.1.9
   CTP + H2O -> CMP + H+ + Diphosphate  (cytosol)
   Genes: nudG [b1759] or mazG [b2781]

64. ribonucleoside-triphosphate reductase (CTP) (flavodoxin)
   CTP + 2 Flavodoxin reduced + 2 H+ -> dCTP + 2 flavodoxin semi oxidized + H2O  (cytosol)
   Genes: (fldA [b0684] and fpr [b3924] and nrdD [b4238] and nrdG [b4237]) or (fldB [b2895] and fpr [b3924] and nrdD [b4238] and nrdG [b4237]) or (fldA [b0684] and nrdD [b4238]) or (fldB [b2895] and nrdD [b4238])

65. GTP amine hydrolysis (spontaneous)
   GTP + H+ + H2O -> Ammonium + XTP  (cytosol)
   Genes: none (spontaneous)

66. Nucleoside triphosphate pyrophosphorylase (xtp), EC 3.6.1.-, 3.6.1.66
   H2O + XTP -> H+ + Diphosphate + Xanthosine 5'-phosphate  (cytosol)
   Genes: rdgB [b2954]

67. guanylate cyclase, EC 4.6.1.1, 4.6.1.2
   GTP -> 3',5'-Cyclic GMP + Diphosphate  (cytosol)

68. 3',5'-cyclic-nucleotide phosphodiesterase, EC 3.1.4.17, 3.1.4.35
   3',5'-Cyclic GMP + H2O -> GMP + H+  (cytosol)
   Genes: dosP [b1489]

69. nucleoside-diphosphate kinase (ATP:GDP), EC 2.7.4.6
   ATP + GDP <-> ADP + GTP  (cytosol)
   Genes: adk [b0474] or ndk [b2518]

70. nucleoside-diphosphate kinase (ATP:UDP), EC 2.7.4.6
   ATP + UDP -> ADP + UTP  (cytosol)
   Genes: adk [b0474] or ndk [b2518]

71. Nucleoside triphosphate pyrophosphorylase (utp), EC 3.6.1.8, 3.6.1.9
   H2O + UTP -> H+ + Diphosphate + UMP  (cytosol)
   Genes: mazG [b2781]

72. ribonucleoside-triphosphate reductase (UTP) (flavodoxin)
   2 Flavodoxin reduced + 2 H+ + UTP -> dUTP + 2 flavodoxin semi oxidized + H2O  (cytosol)
   Genes: (fldA [b0684] and fpr [b3924] and nrdD [b4238] and nrdG [b4237]) or (fldB [b2895] and fpr [b3924] and nrdD [b4238] and nrdG [b4237]) or (fldA [b0684] and nrdD [b4238]) or (fldB [b2895] and nrdD [b4238])

73. nicotinate-nucleotide adenylyltransferase, EC 2.7.7.1, 2.7.7.18
   ATP + H+ + Nicotinate D-ribonucleotide -> Deamino-NAD+ + Diphosphate  (cytosol)
   Genes: nadD [b0639]

74. 5'-nucleotidase (CMP), EC 3.1.3.5, 3.1.3.91
   CMP + H2O -> Cytidine + Phosphate  (cytosol)
   Genes: umpG [b2744]

75. cytidine deaminase, EC 3.5.4.5
   Cytidine + H+ + H2O -> Ammonium + Uridine  (cytosol)
   Genes: cdd [b2143]

76. cytidine kinase (GTP), EC 2.7.1.213, 2.7.1.48
   Cytidine + GTP -> CMP + GDP + H+  (cytosol)
   Genes: udk [b2066]

77. 5'-nucleotidase (AMP), EC 3.1.3.5
   AMP + H2O -> Adenosine + Phosphate  (cytosol)
   Genes: umpG [b2744]

78. Adenosine deaminase, EC 3.5.4.4
   Adenosine + H+ + H2O -> Inosine + Ammonium  (cytosol)
   Genes: add [b1623]

79. adenosine kinase, EC 2.7.1.20, 2.7.1.74
   Adenosine + ATP -> ADP + AMP + H+  (cytosol)
   Genes: adk [b0474]

80. nucleoside-triphosphatase (ATP), EC 3.6.1.15, 3.6.1.3, 3.6.1.5
   ATP + H2O -> ADP + H+ + Phosphate  (cytosol)
   Genes: hscC [b0650] or rsgA [b4161]

81. nucleoside-triphosphatase (GTP), EC 3.6.1.15, 3.6.1.5, 3.6.5.1
   GTP + H2O -> GDP + H+ + Phosphate  (cytosol)
   Genes: rsgA [b4161]

82. Nucleoside triphosphate pyrophosphorylase (gtp), EC 3.6.1.-, 3.6.1.8, 3.6.1.9
   GTP + H2O -> GMP + H+ + Diphosphate  (cytosol)
   Genes: mutT [b0099] or mazG [b2781]

83. Nucleoside triphosphate pyrophosphorylase (atp), EC 3.6.1.8, 3.6.1.9
   ATP + H2O -> AMP + H+ + Diphosphate  (cytosol)
   Genes: mazG [b2781]

84. Nucleoside triphosphate tripolyhydrolase
   GTP + H2O -> Guanosine + Inorganic triphosphate  (cytosol)
   Genes: dgt [b0160]

85. ribonucleoside-diphosphate reductase (ADP), EC 1.17.4.1
   ADP + Reduced thioredoxin -> dADP + H2O + Oxidized thioredoxin  (cytosol)
   Genes: ((nrdA [b2234] and nrdB [b2235]) and trxC [b2582]) or ((nrdA [b2234] and nrdB [b2235]) and trxA [b3781])

86. deoxyadenylate kinase, EC 2.7.4.11, 2.7.4.13, 2.7.4.3
   ATP + dAMP <-> ADP + dADP  (cytosol)
   Genes: adk [b0474]

87. nucleoside-diphosphate kinase (ATP:dADP), EC 2.7.4.6
   ATP + dADP <-> ADP + dATP  (cytosol)
   Genes: adk [b0474] or ndk [b2518]

88. dATP amine hydrolysis (spontaneous)
   dATP + H+ + H2O -> dITP + Ammonium  (cytosol)
   Genes: none (spontaneous)

89. Nucleoside triphosphate pyrophosphorylase (ditp), EC 3.6.1.-, 3.6.1.66
   dITP + H2O -> dIMP + H+ + Diphosphate  (cytosol)
   Genes: rdgB [b2954]

90. 5'-nucleotidase (dIMP)
   dIMP + H2O -> Deoxyinosine + Phosphate  (cytosol)
   Genes: yfbR [b2291] or umpG [b2744]

91. purine-nucleoside phosphorylase (Deoxyinosine), EC 2.4.2.1, 2.4.2.4
   Deoxyinosine + Phosphate -> 2-Deoxy-D-ribose 1-phosphate + Hypoxanthine  (cytosol)
   Genes: xapA [b2407] or deoD [b4384]

92. Nucleoside triphosphate pyrophosphorylase (datp), EC 3.6.1.19, 3.6.1.9
   dATP + H2O -> dAMP + H+ + Diphosphate  (cytosol)
   Genes: mazG [b2781] or nudB [b1865]

93. 5'-nucleotidase (dAMP), EC 3.1.3.5, 3.1.3.89
   dAMP + H2O -> Deoxyadenosine + Phosphate  (cytosol)
   Genes: yfbR [b2291] or umpG [b2744]

94. Deoxyadenosine deaminase, EC 3.5.4.4
   Deoxyadenosine + H+ + H2O -> Deoxyinosine + Ammonium  (cytosol)
   Genes: add [b1623]

95. ribonucleoside-diphosphate reductase (ADP) (glutaredoxin)
   ADP + glutaredoxin (reduced) -> dADP + glutaredoxin (oxidized) + H2O  (cytosol)
   Genes: (grxB [b1064] and (nrdE [b2675] and nrdF [b2676])) or (grxC [b3610] and (nrdE [b2675] and nrdF [b2676])) or (grxD [b1654] and (nrdE [b2675] and nrdF [b2676])) or (grxA [b0849] and (nrdE [b2675] and nrdF [b2676]))

96. ribonucleoside-diphosphate reductase (GDP), EC 1.17.4.1
   GDP + Reduced thioredoxin -> dGDP + H2O + Oxidized thioredoxin  (cytosol)
   Genes: ((nrdA [b2234] and nrdB [b2235]) and trxA [b3781]) or ((nrdA [b2234] and nrdB [b2235]) and trxC [b2582])

97. deoxyguanylate kinase (dGMP:ATP), EC 2.7.4.12, 2.7.4.13, 2.7.4.8
   ATP + dGMP <-> ADP + dGDP  (cytosol)
   Genes: gmk [b3648]

98. nucleoside-diphosphate kinase (ATP:dGDP), EC 2.7.4.6
   ATP + dGDP <-> ADP + dGTP  (cytosol)
   Genes: adk [b0474] or ndk [b2518]

99. Nucleoside triphosphate pyrophosphorylase (dgtp), EC 3.6.1.-, 3.6.1.19, 3.6.1.9
   dGTP + H2O -> dGMP + H+ + Diphosphate  (cytosol)
   Genes: mutT [b0099] or mazG [b2781]

100. 5'-nucleotidase (dGMP), EC 3.1.3.5, 3.1.3.89
   dGMP + H2O -> Deoxyguanosine + Phosphate  (cytosol)
   Genes: yfbR [b2291] or umpG [b2744]

101. purine-nucleoside phosphorylase (Deoxyguanosine), EC 2.4.2.1, 2.4.2.4
   Deoxyguanosine + Phosphate -> 2-Deoxy-D-ribose 1-phosphate + Guanine  (cytosol)
   Genes: xapA [b2407] or deoD [b4384]

102. Nucleoside triphosphate tripolyhydrolase, EC 3.1.5.1
   dGTP + H2O -> Deoxyguanosine + Inorganic triphosphate  (cytosol)
   Genes: dgt [b0160]

103. ribonucleoside-diphosphate reductase (GDP) (glutaredoxin)
   GDP + glutaredoxin (reduced) -> dGDP + glutaredoxin (oxidized) + H2O  (cytosol)
   Genes: (grxA [b0849] and (nrdE [b2675] and nrdF [b2676])) or (grxC [b3610] and (nrdE [b2675] and nrdF [b2676])) or (grxB [b1064] and (nrdE [b2675] and nrdF [b2676])) or (grxD [b1654] and (nrdE [b2675] and nrdF [b2676]))

104. ribonucleoside-diphosphate reductase (UDP), EC 1.17.4.1
   Reduced thioredoxin + UDP -> dUDP + H2O + Oxidized thioredoxin  (cytosol)
   Genes: ((nrdA [b2234] and nrdB [b2235]) and trxA [b3781]) or ((nrdA [b2234] and nrdB [b2235]) and trxC [b2582])

105. nucleoside-diphosphate kinase (ATP:dUDP), EC 2.7.4.6
   ATP + dUDP -> ADP + dUTP  (cytosol)
   Genes: ndk [b2518] or adk [b0474]

106. ribonucleoside-diphosphate reductase (UDP) (glutaredoxin)
   glutaredoxin (reduced) + UDP -> dUDP + glutaredoxin (oxidized) + H2O  (cytosol)
   Genes: (grxA [b0849] and (nrdE [b2675] and nrdF [b2676])) or (grxB [b1064] and (nrdE [b2675] and nrdF [b2676])) or (grxC [b3610] and (nrdE [b2675] and nrdF [b2676])) or (grxD [b1654] and (nrdE [b2675] and nrdF [b2676]))

107. ribonucleoside-triphosphate reductase (ATP) (flavodoxin)
   ATP + 2 Flavodoxin reduced + 2 H+ -> dATP + 2 flavodoxin semi oxidized + H2O  (cytosol)
   Genes: (fldA [b0684] and fpr [b3924] and nrdD [b4238] and nrdG [b4237]) or (fldB [b2895] and fpr [b3924] and nrdD [b4238] and nrdG [b4237]) or (fldA [b0684] and nrdD [b4238]) or (fldB [b2895] and nrdD [b4238])

108. ribonucleoside-triphosphate reductase (GTP) (flavodoxin)
   2 Flavodoxin reduced + GTP + 2 H+ -> dGTP + 2 flavodoxin semi oxidized + H2O  (cytosol)
   Genes: (fldA [b0684] and fpr [b3924] and nrdD [b4238] and nrdG [b4237]) or (fldB [b2895] and fpr [b3924] and nrdD [b4238] and nrdG [b4237]) or (fldA [b0684] and nrdD [b4238]) or (fldB [b2895] and nrdD [b4238])

Subsystem: Nucleotide Salvage Pathway